Cardiolipin Biosynthesis CL(20:2(11Z,14Z)/14:0/20:3(11Z,14Z,17Z)/20:3(11Z,14Z,17Z)) (SMP0228952)

Organism: Homo sapiens
Category: Metabolite Pathway / Metabolic

Description
Cardiolipin (CL) is an important component of the inner mitochondrial membrane where it constitutes about 20% of the total lipid composition. It is essential for the optimal function of numerous enzymes that are involved in mitochondrial energy metabolism (Wikipedia). Cardiolipin biosynthesis occurs mainly in the mitochondria, but there also exists an alternative synthesis route for CDP-diacylglycerol that takes place in the endoplasmic reticulum. This second route may supplement this pathway. All membrane-localized enzymes are coloured dark green in the image. First, dihydroxyacetone phosphate (or glycerone phosphate) from glycolysis is used by the cytosolic enzyme glycerol-3-phosphate dehydrogenase [NAD(+)] to synthesize sn-glycerol 3-phosphate. Second, the mitochondrial outer membrane enzyme glycerol-3-phosphate acyltransferase esterifies an acyl-group to the sn-1 position of sn-glycerol 3-phosphate to form 1-acyl-sn-glycerol 3-phosphate (lysophosphatidic acid or LPA). Third, the enzyme 1-acyl-sn-glycerol-3-phosphate acyltransferase converts LPA into phosphatidic acid (PA or 1,2-diacyl-sn-glycerol 3-phosphate) by esterifying an acyl-group to the sn-2 position of the glycerol backbone. PA is then transferred to the inner mitochondrial membrane to continue cardiolipin synthesis. Fourth, magnesium-dependent phosphatidate cytidylyltransferase catalyzes the conversion of PA into CDP-diacylglycerol. Fifth, CDP-diacylglycerol--glycerol-3-phosphate 3-phosphatidyltransferase synthesizes phosphatidylglycerophosphate (PGP). Sixth, phosphatidylglycerophosphatase and protein-tyrosine phosphatase dephosphorylates PGP to form phosphatidylglycerol (PG). Last, cardiolipin synthase catalyzes the synthesis of cardiolipin by transferring a phosphatidyl group from a second CDP-diacylglycerol to PG. It requires a divalent metal cation cofactor.

Reactions among these elements
1. Dihydroxyacetone phosphate + NADH => Glycerol 3-phosphate + NAD; catalysed by Glycerol-3-phosphate dehydrogenase [NAD(+)], cytoplasmic (GPD1)
2. Eicosadienoyl-CoA + Glycerol 3-phosphate => Coenzyme A + LysoPA(20:2(11Z,14Z)/0:0); catalysed by Glycerol-3-phosphate acyltransferase (GPAM)

Proteins
Glycerol-3-phosphate dehydrogenase [NAD(+)], cytoplasmic (GPD1, P21695); 1-Acyl-sn-glycerol-3-phosphate acyltransferase epsilon (AGPAT5, Q9NUQ2); Phosphatidate cytidylyltransferase 2 (CDS2, O95674); CDP-diacylglycerol--glycerol-3-phosphate 3-phosphatidyltransferase, mitochondrial (PGS1, Q32NB8); Phosphatidylglycerophosphatase and protein-tyrosine phosphatase 1 (PTPMT1, Q8WUK0); Cardiolipin synthase (CRLS1, Q9UJA2); Glycerol-3-phosphate acyltransferase

Genes in the diagram
GPAM

Metabolites
Coenzyme A; Cytidine monophosphate; Cytidine triphosphate; Dihydroxyacetone phosphate; Eicosadienoyl-CoA; Glycerol 3-phosphate; Hydrogen Ion; LysoPA(20:2(11Z,14Z)/0:0); NAD; NADH; PA(20:2(11Z,14Z)/14:0); PG(16:0/16:0); Phosphate; Pyrophosphate; Tetradecanoyl-CoA ; Water

References
PMID 16678169, PMID 21173190, PMID 22409430, PMID 18238778, PMID 16460752, PMID 24549054, PMID 7772607, PMID 14702039, PMID 17974005